Cardiolipin Biosynthesis CL(i-14:0/17:0/18:2(9Z,11Z)/i-20:0) (SMP0690866)

Organism: Rattus norvegicus
Category: Metabolite Pathway / Metabolic
Propagated by homology from SMP0237429

Description:
Cardiolipin (CL) is an important component of the inner mitochondrial membrane where it constitutes about 20% of the total lipid composition. It is essential for the optimal function of numerous enzymes that are involved in mitochondrial energy metabolism (Wikipedia). Cardiolipin biosynthesis occurs mainly in the mitochondria, but there also exists an alternative synthesis route for CDP-diacylglycerol that takes place in the endoplasmic reticulum. This second route may supplement this pathway. All membrane-localized enzymes are coloured dark green in the image. First, dihydroxyacetone phosphate (or glycerone phosphate) from glycolysis is used by the cytosolic enzyme glycerol-3-phosphate dehydrogenase [NAD(+)] to synthesize sn-glycerol 3-phosphate. Second, the mitochondrial outer membrane enzyme glycerol-3-phosphate acyltransferase esterifies an acyl-group to the sn-1 position of sn-glycerol 3-phosphate to form 1-acyl-sn-glycerol 3-phosphate (lysophosphatidic acid or LPA). Third, the enzyme 1-acyl-sn-glycerol-3-phosphate acyltransferase converts LPA into phosphatidic acid (PA or 1,2-diacyl-sn-glycerol 3-phosphate) by esterifying an acyl-group to the sn-2 position of the glycerol backbone. PA is then transferred to the inner mitochondrial membrane to continue cardiolipin synthesis. Fourth, magnesium-dependent phosphatidate cytidylyltransferase catalyzes the conversion of PA into CDP-diacylglycerol. Fifth, CDP-diacylglycerol--glycerol-3-phosphate 3-phosphatidyltransferase synthesizes phosphatidylglycerophosphate (PGP). Sixth, phosphatidylglycerophosphatase and protein-tyrosine phosphatase dephosphorylates PGP to form phosphatidylglycerol (PG). Last, cardiolipin synthase catalyzes the synthesis of cardiolipin by transferring a phosphatidyl group from a second CDP-diacylglycerol to PG. It requires a divalent metal cation cofactor.

References:
PMID 15057822, PMID 22673903, PMID 15489334, PMID 15632090